One subsystem of test (samseaver/omic_amn_mm), a genome-scale metabolic model of Arabidopsis thaliana: 6 reactions and 1 gene.
The model file names no subsystems; reactions are grouped by the subsystem or pathway that their identifiers have in BiGG, VMH, KEGG or MetaCyc, so a group may be only a fragment of its pathway.

- NADPH + H+ + GG-chl a → NADP + dihydroGG-chl a in the stroma. RXN-7664 (EC 1.3.1.-), encoded by AT1G74470.
- NADPH + H+ + dihydroGG-chl a → NADP + tetrahydroGG-chl a in the stroma. RXN-7665 (EC 1.3.1.-), encoded by AT1G74470.
- NADPH + H+ + tetrahydroGG-chl a → NADP + Chlorophyll a in the stroma. RXN-7666 (EC 1.3.1.-), encoded by AT1G74470.
- NADP + Chlorophyll a → NADPH + H+ + tetrahydroGG-chl a in the stroma. RXN-7666 (EC 1.3.1.-), no gene assigned.
- NADP + tetrahydroGG-chl a → NADPH + H+ + dihydroGG-chl a in the stroma. RXN-7665 (EC 1.3.1.-), no gene assigned.
- NADP + dihydroGG-chl a → NADPH + H+ + GG-chl a in the stroma. RXN-7664 (EC 1.3.1.-), no gene assigned.

Subsystem: chlorophyll a biosynthesis II